Cardiolipin Biosynthesis CL(11:0/11:0/14:0/19:0) (PW184211)

Organism: Homo sapiens
Category: Metabolic

Reactions among these elements
1. Dihydroxyacetone phosphate + NADH => Glycerol 3-phosphate + NAD; catalysed by Glycerol-3-phosphate dehydrogenase [NAD(+)], cytoplasmic (GPD1)

Proteins
Glycerol-3-phosphate dehydrogenase [NAD(+)], cytoplasmic (GPD1, P21695); 1-Acyl-sn-glycerol-3-phosphate acyltransferase epsilon (AGPAT5, Q9NUQ2); Phosphatidate cytidylyltransferase 2 (CDS2, O95674); CDP-diacylglycerol--glycerol-3-phosphate 3-phosphatidyltransferase, mitochondrial (PGS1, Q32NB8); Phosphatidylglycerophosphatase and protein-tyrosine phosphatase 1 (PTPMT1, Q8WUK0); Cardiolipin synthase (CRLS1, Q9UJA2); Glycerol-3-phosphate acyltransferase

Genes in the diagram
GPAM

Metabolites
Coenzyme A; Cytidine monophosphate; Cytidine triphosphate; Dihydroxyacetone phosphate; Glycerol 3-phosphate; Hydrogen Ion; NAD; NADH; PG(16:0/16:0); Phosphate; Pyrophosphate; Undecanoyl-CoA; Water

Summary
Cardiolipin (CL) is an important component of the inner mitochondrial membrane where it constitutes about 20% of the total lipid composition. It is essential for the optimal function of numerous enzymes that are involved in mitochondrial energy metabolism (Wikipedia). Cardiolipin biosynthesis occurs mainly in the mitochondria, but there also exists an alternative synthesis route for CDP-diacylglycerol that takes place in the endoplasmic reticulum. This second route may supplement this pathway. All membrane-localized enzymes are coloured dark green in the image. First, dihydroxyacetone phosphate (or glycerone phosphate) from glycolysis is used by the cytosolic enzyme glycerol-3-phosphate dehydrogenase [NAD(+)] to synthesize sn-glycerol 3-phosphate. Second, the mitochondrial outer membrane enzyme glycerol-3-phosphate acyltransferase esterifies an acyl-group to the sn-1 position of sn-glycerol 3-phosphate to form 1-acyl-sn-glycerol 3-phosphate (lysophosphatidic acid or LPA). Third, the enzyme 1-acyl-sn-glycerol-3-phosphate acyltransferase converts LPA into phosphatidic acid (PA or 1,2-diacyl-sn-glycerol 3-phosphate) by esterifying an acyl-group to the sn-2 position of the glycerol backbone. PA is then transferred to the inner mitochondrial membrane to continue cardiolipin synthesis. Fourth, magnesium-dependent phosphatidate cytidylyltransferase catalyzes the conversion of PA into CDP-diacylglycerol. Fifth, CDP-diacylglycerol--glycerol-3-phosphate 3-phosphatidyltransferase synthesizes phosphatidylglycerophosphate (PGP). Sixth, phosphatidylglycerophosphatase and protein-tyrosine phosphatase dephosphorylates PGP to form phosphatidylglycerol (PG). Last, cardiolipin synthase catalyzes the synthesis of cardiolipin by transferring a phosphatidyl group from a second CDP-diacylglycerol to PG. It requires a divalent metal cation cofactor.

References
PMID 16678169, PMID 21173190, PMID 22409430, PMID 18238778, PMID 16460752